AGORA2 Escherichia coli KTE190: Fluorobenzoate degradation
Organism: Escherichia coli KTE190
3 reactions and 1 gene.

reaction | equation | compartment | EC | gene rule | PMID
3-fluorocyclohexadiene-cis,cis-1,2-diol-1-carboxylate:NAD+oxidoreductase (decarboxylating) | 3-Fluorocyclohexadiene-cis,cis-1,2-diol-1-carboxylate + NAD+ -> 3-Fluorocatechol + CO2 + NADH | cytosol | - | WP_000347633.1 | -
4-fluorocyclohexadiene-cis,cis-1,2-diol-1-carboxylate:NAD+oxidoreductase (decarboxylating) | 4-Fluorocyclohexadiene-cis,cis-1,2-diol-1-carboxylate + NAD+ <-> 4-Fluorocatechol + CO2 + NADH | cytosol | - | WP_000347633.1 | -
5-Fluorocyclohexadiene-cis,cis-1,2-diol-1-carboxylate:NAD+oxidoreductase (decarboxylating) | 5-Fluorocyclohexadiene-cis,cis-1,2-diol-1-carboxylate + NAD+ <-> 4-Fluorocatechol + CO2 + NADH | cytosol | - | WP_000347633.1 | -